Glycerophospholipid metabolism in Saccharomyces cerevisiae S288C (part 1 of 2)
Subsystem of The Consensus Genome-Scale Metabolic Model of Yeast (hongzhonglu/digital_cell_course), a genome-scale metabolic model of Saccharomyces cerevisiae S288C. It holds 173 reactions and 26 genes.

1. choline phosphate cytididyltransferase (r_0274), EC 2.7.7.15
   choline phosphate + CTP + H+ => CDP-choline + diphosphate  (cytoplasm)
   Genes: PCT1

2. ethanolamine kinase (r_0368), EC 2.7.1.32, 2.7.1.82
   ATP + ethanolamine => ADP + H+ + O-phosphoethanolamine  (cytoplasm)
   Genes: EKI1 or CKI1
   Evidence: PMID 9506987

3. phosphoethanolamine cytidyltransferase (r_0885), EC 2.7.7.14
   CTP + H+ + O-phosphoethanolamine => CDP-ethanolamine + diphosphate  (cytoplasm)
   Genes: ECT1

4. glycerol-3-phosphate dehydrogenase (fad) (r_0490), EC 1.1.5.3
   FAD + glycerol 3-phosphate + H+ => dihydroxyacetone phosphate + FADH2  (mitochondrion)
   Genes: GUT2
   Note: model.S(606,384) curated (PR #222)

5. glycerol-3-phosphate dehydrogenase (NAD) (r_0491), EC 1.1.1.8
   dihydroxyacetone phosphate + H+ + NADH => glycerol 3-phosphate + NAD  (cytoplasm)
   Genes: GPD1 or GPD2
   Evidence: PMID 8196651

6. acyl dhap reductase (16:0), ER membrane (r_2324), EC 1.1.1.101
   H+ + NADPH + acylglycerone phosphate (16:0) => NADP(+) + 1-acyl-sn-glycerol 3-phosphate (16:0)  (endoplasmic reticulum membrane)
   Genes: AYR1
   Evidence: PMID 22345606

7. acyl dhap reductase (16:1), ER membrane (r_2325), EC 1.1.1.101
   H+ + NADPH + acylglycerone phosphate (16:1) => NADP(+) + 1-acyl-sn-glycerol 3-phosphate (16:1)  (endoplasmic reticulum membrane)
   Genes: AYR1
   Evidence: PMID 22345606

8. acyl dhap reductase (18:0), ER membrane (r_2326), EC 1.1.1.101
   H+ + NADPH + acylglycerone phosphate (18:0) => NADP(+) + 1-acyl-sn-glycerol 3-phosphate (18:0)  (endoplasmic reticulum membrane)
   Genes: AYR1
   Evidence: PMID 22345606

9. acyl dhap reductase (18:1), ER membrane (r_2327), EC 1.1.1.101
   H+ + NADPH + acylglycerone phosphate (18:1) => NADP(+) + 1-acyl-sn-glycerol 3-phosphate (18:1)  (endoplasmic reticulum membrane)
   Genes: AYR1
   Evidence: PMID 22345606

10. acyl dhap reductase (16:0), lipid particle (r_2328), EC 1.1.1.101
   H+ + acylglycerone phosphate (16:0) + NADPH => 1-acyl-sn-glycerol 3-phosphate (16:0) + NADP(+)  (lipid particle)
   Genes: AYR1
   Evidence: PMID 22345606

11. acyl dhap reductase (16:1), lipid particle (r_2329), EC 1.1.1.101
   H+ + acylglycerone phosphate (16:1) + NADPH => 1-acyl-sn-glycerol 3-phosphate (16:1) + NADP(+)  (lipid particle)
   Genes: AYR1
   Evidence: PMID 22345606

12. acyl dhap reductase (18:0), lipid particle (r_2330), EC 1.1.1.101
   H+ + acylglycerone phosphate (18:0) + NADPH => 1-acyl-sn-glycerol 3-phosphate (18:0) + NADP(+)  (lipid particle)
   Genes: AYR1
   Evidence: PMID 22345606

13. acyl dhap reductase (18:1), lipid particle (r_2331), EC 1.1.1.101
   H+ + acylglycerone phosphate (18:1) + NADPH => 1-acyl-sn-glycerol 3-phosphate (18:1) + NADP(+)  (lipid particle)
   Genes: AYR1
   Evidence: PMID 22345606

14. PS decarboxylase (1-16:0, 2-16:1), mitochondrial membrane (r_2464), EC 4.1.1.65
   phosphatidyl-L-serine (1-16:0, 2-16:1) => carbon dioxide + phosphatidylethanolamine (1-16:0, 2-16:1)  (mitochondrial membrane)
   Genes: PSD1
   Evidence: PMID 22345606
   Note: model.S(1588,1156) curated (PR #222)

15. PS decarboxylase (1-16:1, 2-16:1), mitochondrial membrane (r_2465), EC 4.1.1.65
   phosphatidyl-L-serine (1-16:1, 2-16:1) => carbon dioxide + phosphatidylethanolamine (1-16:1, 2-16:1)  (mitochondrial membrane)
   Genes: PSD1
   Evidence: PMID 22345606
   Note: model.S(1588,1157) curated (PR #222)

16. PS decarboxylase (1-18:0, 2-16:1), mitochondrial membrane (r_2466), EC 4.1.1.65
   phosphatidyl-L-serine (1-18:0, 2-16:1) => carbon dioxide + phosphatidylethanolamine (1-18:0, 2-16:1)  (mitochondrial membrane)
   Genes: PSD1
   Evidence: PMID 22345606
   Note: model.S(1588,1158) curated (PR #222)

17. PS decarboxylase (1-18:1, 2-16:1), mitochondrial membrane (r_2467), EC 4.1.1.65
   phosphatidyl-L-serine (1-18:1, 2-16:1) => carbon dioxide + phosphatidylethanolamine (1-18:1, 2-16:1)  (mitochondrial membrane)
   Genes: PSD1
   Evidence: PMID 22345606
   Note: model.S(1588,1159) curated (PR #222)

18. PS decarboxylase (1-16:0, 2-18:1), mitochondrial membrane (r_2468), EC 4.1.1.65
   phosphatidyl-L-serine (1-16:0, 2-18:1) => carbon dioxide + phosphatidylethanolamine (1-16:0, 2-18:1)  (mitochondrial membrane)
   Genes: PSD1
   Evidence: PMID 22345606
   Note: model.S(1588,1160) curated (PR #222)

19. PS decarboxylase (1-16:1, 2-18:1), mitochondrial membrane (r_2469), EC 4.1.1.65
   phosphatidyl-L-serine (1-16:1, 2-18:1) => carbon dioxide + phosphatidylethanolamine (1-16:1, 2-18:1)  (mitochondrial membrane)
   Genes: PSD1
   Evidence: PMID 22345606
   Note: model.S(1588,1161) curated (PR #222)

20. PS decarboxylase (1-18:0, 2-18:1), mitochondrial membrane (r_2470), EC 4.1.1.65
   phosphatidyl-L-serine (1-18:0, 2-18:1) => carbon dioxide + phosphatidylethanolamine (1-18:0, 2-18:1)  (mitochondrial membrane)
   Genes: PSD1
   Evidence: PMID 22345606
   Note: model.S(1588,1162) curated (PR #222)

21. PS decarboxylase (1-18:1, 2-18:1), mitochondrial membrane (r_2471), EC 4.1.1.65
   phosphatidyl-L-serine (1-18:1, 2-18:1) => carbon dioxide + phosphatidylethanolamine (1-18:1, 2-18:1)  (mitochondrial membrane)
   Genes: PSD1
   Evidence: PMID 22345606
   Note: model.S(1588,1163) curated (PR #222)

22. DAG kinase (1-16:0, 2-16:1), ER membrane (r_2512), EC 2.7.1.174
   H+ + diglyceride (1-16:0, 2-16:1) + CTP => phosphatidate (1-16:0, 2-16:1) + CDP  (endoplasmic reticulum membrane)
   Genes: DGK1
   Evidence: PMID 22345606
   Note: model.S(1281,1204) curated (PR #222)

23. CDP-diacylglycerol synthase (1-16:0, 2-16:1), ER membrane (r_2432), EC 2.7.7.41
   H+ + phosphatidate (1-16:0, 2-16:1) + CTP <=> diphosphate + CDP-diacylglycerol (1-16:0, 2-16:1)  (endoplasmic reticulum membrane)
   Genes: CDS1
   Evidence: PMID 22345606

24. PS synthase (1-16:0, 2-16:1), ER membrane (r_2446), EC 2.7.8.8
   CDP-diacylglycerol (1-16:0, 2-16:1) + L-serine => 2 H+ + CMP + phosphatidyl-L-serine (1-16:0, 2-16:1)  (endoplasmic reticulum membrane)
   Genes: CHO1
   Evidence: PMID 22345606
   Note: model.S(1281,1138) curated (PR #222)

25. DAG kinase (1-16:1, 2-16:1), ER membrane (r_2513), EC 2.7.1.174
   H+ + diglyceride (1-16:1, 2-16:1) + CTP => phosphatidate (1-16:1, 2-16:1) + CDP  (endoplasmic reticulum membrane)
   Genes: DGK1
   Evidence: PMID 22345606
   Note: model.S(1281,1205) curated (PR #222)

26. CDP-diacylglycerol synthase (1-16:1, 2-16:1), ER membrane (r_2433), EC 2.7.7.41
   H+ + phosphatidate (1-16:1, 2-16:1) + CTP <=> diphosphate + CDP-diacylglycerol (1-16:1, 2-16:1)  (endoplasmic reticulum membrane)
   Genes: CDS1
   Evidence: PMID 22345606

27. PS synthase (1-16:1, 2-16:1), ER membrane (r_2447), EC 2.7.8.8
   CDP-diacylglycerol (1-16:1, 2-16:1) + L-serine => 2 H+ + CMP + phosphatidyl-L-serine (1-16:1, 2-16:1)  (endoplasmic reticulum membrane)
   Genes: CHO1
   Evidence: PMID 22345606
   Note: model.S(1281,1139) curated (PR #222)

28. DAG kinase (1-18:0, 2-16:1), ER membrane (r_2514), EC 2.7.1.174
   H+ + diglyceride (1-18:0, 2-16:1) + CTP => phosphatidate (1-18:0, 2-16:1) + CDP  (endoplasmic reticulum membrane)
   Genes: DGK1
   Evidence: PMID 22345606
   Note: model.S(1281,1206) curated (PR #222)

29. CDP-diacylglycerol synthase (1-18:0, 2-16:1), ER membrane (r_2434), EC 2.7.7.41
   H+ + phosphatidate (1-18:0, 2-16:1) + CTP <=> diphosphate + CDP-diacylglycerol (1-18:0, 2-16:1)  (endoplasmic reticulum membrane)
   Genes: CDS1
   Evidence: PMID 22345606

30. PS synthase (1-18:0, 2-16:1), ER membrane (r_2448), EC 2.7.8.8
   CDP-diacylglycerol (1-18:0, 2-16:1) + L-serine => 2 H+ + CMP + phosphatidyl-L-serine (1-18:0, 2-16:1)  (endoplasmic reticulum membrane)
   Genes: CHO1
   Evidence: PMID 22345606
   Note: model.S(1281,1140) curated (PR #222)

31. DAG kinase (1-18:1, 2-16:1), ER membrane (r_2515), EC 2.7.1.174
   H+ + diglyceride (1-18:1, 2-16:1) + CTP => phosphatidate (1-18:1, 2-16:1) + CDP  (endoplasmic reticulum membrane)
   Genes: DGK1
   Evidence: PMID 22345606
   Note: model.S(1281,1207) curated (PR #222)

32. DAG kinase (1-16:0, 2-18:1), ER membrane (r_2516), EC 2.7.1.174
   H+ + diglyceride (1-16:0, 2-18:1) + CTP => phosphatidate (1-16:0, 2-18:1) + CDP  (endoplasmic reticulum membrane)
   Genes: DGK1
   Evidence: PMID 22345606
   Note: model.S(1281,1208) curated (PR #222)

33. CDP-diacylglycerol synthase (1-16:0, 2-18:1), ER membrane (r_2436), EC 2.7.7.41
   H+ + phosphatidate (1-16:0, 2-18:1) + CTP <=> diphosphate + CDP-diacylglycerol (1-16:0, 2-18:1)  (endoplasmic reticulum membrane)
   Genes: CDS1
   Evidence: PMID 22345606

34. PS synthase (1-16:0, 2-18:1), ER membrane (r_2450), EC 2.7.8.8
   CDP-diacylglycerol (1-16:0, 2-18:1) + L-serine => 2 H+ + CMP + phosphatidyl-L-serine (1-16:0, 2-18:1)  (endoplasmic reticulum membrane)
   Genes: CHO1
   Evidence: PMID 22345606
   Note: model.S(1281,1142) curated (PR #222)

35. DAG kinase (1-16:1, 2-18:1), ER membrane (r_2517), EC 2.7.1.174
   H+ + diglyceride (1-16:1, 2-18:1) + CTP => phosphatidate (1-16:1, 2-18:1) + CDP  (endoplasmic reticulum membrane)
   Genes: DGK1
   Evidence: PMID 22345606
   Note: model.S(1281,1209) curated (PR #222)

36. DAG kinase (1-18:0, 2-18:1), ER membrane (r_2518), EC 2.7.1.174
   H+ + diglyceride (1-18:0, 2-18:1) + CTP => phosphatidate (1-18:0, 2-18:1) + CDP  (endoplasmic reticulum membrane)
   Genes: DGK1
   Evidence: PMID 22345606
   Note: model.S(1281,1210) curated (PR #222)

37. CDP-diacylglycerol synthase (1-18:0, 2-18:1), ER membrane (r_2438), EC 2.7.7.41
   H+ + phosphatidate (1-18:0, 2-18:1) + CTP <=> diphosphate + CDP-diacylglycerol (1-18:0, 2-18:1)  (endoplasmic reticulum membrane)
   Genes: CDS1
   Evidence: PMID 22345606

38. PS synthase (1-18:0, 2-18:1), ER membrane (r_2452), EC 2.7.8.8
   CDP-diacylglycerol (1-18:0, 2-18:1) + L-serine => 2 H+ + CMP + phosphatidyl-L-serine (1-18:0, 2-18:1)  (endoplasmic reticulum membrane)
   Genes: CHO1
   Evidence: PMID 22345606
   Note: model.S(1281,1144) curated (PR #222)

39. DAG kinase (1-18:1, 2-18:1), ER membrane (r_2519), EC 2.7.1.174
   H+ + diglyceride (1-18:1, 2-18:1) + CTP => phosphatidate (1-18:1, 2-18:1) + CDP  (endoplasmic reticulum membrane)
   Genes: DGK1
   Evidence: PMID 22345606
   Note: model.S(1281,1211) curated (PR #222)

40. CDP-diacylglycerol synthase (1-18:1, 2-18:1), ER membrane (r_2439), EC 2.7.7.41
   H+ + phosphatidate (1-18:1, 2-18:1) + CTP <=> diphosphate + CDP-diacylglycerol (1-18:1, 2-18:1)  (endoplasmic reticulum membrane)
   Genes: CDS1
   Evidence: PMID 22345606

41. ethanolaminephosphotransferase (1-16:0, 2-16:1), ER membrane (r_2520), EC 2.7.8.1, 2.7.8.2
   diglyceride (1-16:0, 2-16:1) + CDP-ethanolamine => H+ + CMP + phosphatidylethanolamine (1-16:0, 2-16:1)  (endoplasmic reticulum membrane)
   Genes: EPT1
   Evidence: PMID 22345606

42. PE methyltransferase (1-16:0, 2-16:1), ER membrane (r_2488), EC 2.1.1.17, 2.1.1.71
   phosphatidylethanolamine (1-16:0, 2-16:1) + S-adenosyl-L-methionine => H+ + S-adenosyl-L-homocysteine + phosphatidyl-N-methylethanolamine (1-16:0, 2-16:1)  (endoplasmic reticulum membrane)
   Genes: CHO2 or OPI3
   Evidence: PMID 22345606

43. phosphatidyl-N-methylethanolamine methyltransferase (1-16:0, 2-16:1), ER membrane (r_2496), EC 2.1.1.17, 2.1.1.71
   S-adenosyl-L-methionine + phosphatidyl-N-methylethanolamine (1-16:0, 2-16:1) => H+ + S-adenosyl-L-homocysteine + phosphatidyl-N,N-dimethylethanolamine (1-16:0, 2-16:1)  (endoplasmic reticulum membrane)
   Genes: OPI3
   Evidence: PMID 22345606

44. phosphatidyl-N,N-dimethylethanolamine methyltransferase (1-16:0, 2-16:1), ER membrane (r_2504), EC 2.1.1.17, 2.1.1.71
   S-adenosyl-L-methionine + phosphatidyl-N,N-dimethylethanolamine (1-16:0, 2-16:1) => H+ + S-adenosyl-L-homocysteine + phosphatidylcholine (1-16:0, 2-16:1)  (endoplasmic reticulum membrane)
   Genes: OPI3
   Evidence: PMID 22345606

45. ethanolaminephosphotransferase (1-16:1, 2-16:1), ER membrane (r_2521), EC 2.7.8.1, 2.7.8.2
   diglyceride (1-16:1, 2-16:1) + CDP-ethanolamine => H+ + CMP + phosphatidylethanolamine (1-16:1, 2-16:1)  (endoplasmic reticulum membrane)
   Genes: EPT1
   Evidence: PMID 22345606

46. PE methyltransferase (1-16:1, 2-16:1), ER membrane (r_2489), EC 2.1.1.17, 2.1.1.71
   S-adenosyl-L-methionine + phosphatidylethanolamine (1-16:1, 2-16:1) => H+ + S-adenosyl-L-homocysteine + phosphatidyl-N-methylethanolamine (1-16:1, 2-16:1)  (endoplasmic reticulum membrane)
   Genes: CHO2 or OPI3
   Evidence: PMID 22345606

47. phosphatidyl-N-methylethanolamine methyltransferase (1-16:1, 2-16:1), ER membrane (r_2497), EC 2.1.1.17, 2.1.1.71
   S-adenosyl-L-methionine + phosphatidyl-N-methylethanolamine (1-16:1, 2-16:1) => H+ + S-adenosyl-L-homocysteine + phosphatidyl-N,N-dimethylethanolamine (1-16:1, 2-16:1)  (endoplasmic reticulum membrane)
   Genes: OPI3
   Evidence: PMID 22345606

48. phosphatidyl-N,N-dimethylethanolamine methyltransferase (1-16:1, 2-16:1), ER membrane (r_2505), EC 2.1.1.17, 2.1.1.71
   S-adenosyl-L-methionine + phosphatidyl-N,N-dimethylethanolamine (1-16:1, 2-16:1) => H+ + S-adenosyl-L-homocysteine + phosphatidylcholine (1-16:1, 2-16:1)  (endoplasmic reticulum membrane)
   Genes: OPI3
   Evidence: PMID 22345606

49. ethanolaminephosphotransferase (1-18:0, 2-16:1), ER membrane (r_2522), EC 2.7.8.1, 2.7.8.2
   diglyceride (1-18:0, 2-16:1) + CDP-ethanolamine => H+ + CMP + phosphatidylethanolamine (1-18:0, 2-16:1)  (endoplasmic reticulum membrane)
   Genes: EPT1
   Evidence: PMID 22345606

50. PE methyltransferase (1-18:0, 2-16:1), ER membrane (r_2490), EC 2.1.1.17, 2.1.1.71
   S-adenosyl-L-methionine + phosphatidylethanolamine (1-18:0, 2-16:1) => H+ + S-adenosyl-L-homocysteine + phosphatidyl-N-methylethanolamine (1-18:0, 2-16:1)  (endoplasmic reticulum membrane)
   Genes: CHO2 or OPI3
   Evidence: PMID 22345606

51. phosphatidyl-N-methylethanolamine methyltransferase (1-18:0, 2-16:1), ER membrane (r_2498), EC 2.1.1.17, 2.1.1.71
   S-adenosyl-L-methionine + phosphatidyl-N-methylethanolamine (1-18:0, 2-16:1) => H+ + S-adenosyl-L-homocysteine + phosphatidyl-N,N-dimethylethanolamine (1-18:0, 2-16:1)  (endoplasmic reticulum membrane)
   Genes: OPI3
   Evidence: PMID 22345606

52. phosphatidyl-N,N-dimethylethanolamine methyltransferase (1-18:0, 2-16:1), ER membrane (r_2506), EC 2.1.1.17, 2.1.1.71
   S-adenosyl-L-methionine + phosphatidyl-N,N-dimethylethanolamine (1-18:0, 2-16:1) => H+ + S-adenosyl-L-homocysteine + phosphatidylcholine (1-18:0, 2-16:1)  (endoplasmic reticulum membrane)
   Genes: OPI3
   Evidence: PMID 22345606

53. ethanolaminephosphotransferase (1-18:1, 2-16:1), ER membrane (r_2523), EC 2.7.8.1, 2.7.8.2
   diglyceride (1-18:1, 2-16:1) + CDP-ethanolamine => H+ + CMP + phosphatidylethanolamine (1-18:1, 2-16:1)  (endoplasmic reticulum membrane)
   Genes: EPT1
   Evidence: PMID 22345606

54. PE methyltransferase (1-18:1, 2-16:1), ER membrane (r_2491), EC 2.1.1.17, 2.1.1.71
   S-adenosyl-L-methionine + phosphatidylethanolamine (1-18:1, 2-16:1) => H+ + S-adenosyl-L-homocysteine + phosphatidyl-N-methylethanolamine (1-18:1, 2-16:1)  (endoplasmic reticulum membrane)
   Genes: CHO2 or OPI3
   Evidence: PMID 22345606

55. phosphatidyl-N-methylethanolamine methyltransferase (1-18:1, 2-16:1), ER membrane (r_2499), EC 2.1.1.17, 2.1.1.71
   S-adenosyl-L-methionine + phosphatidyl-N-methylethanolamine (1-18:1, 2-16:1) => H+ + S-adenosyl-L-homocysteine + phosphatidyl-N,N-dimethylethanolamine (1-18:1, 2-16:1)  (endoplasmic reticulum membrane)
   Genes: OPI3
   Evidence: PMID 22345606

56. phosphatidyl-N,N-dimethylethanolamine methyltransferase (1-18:1, 2-16:1), ER membrane (r_2507), EC 2.1.1.17, 2.1.1.71
   S-adenosyl-L-methionine + phosphatidyl-N,N-dimethylethanolamine (1-18:1, 2-16:1) => H+ + S-adenosyl-L-homocysteine + phosphatidylcholine (1-18:1, 2-16:1)  (endoplasmic reticulum membrane)
   Genes: OPI3
   Evidence: PMID 22345606

57. ethanolaminephosphotransferase (1-16:0, 2-18:1), ER membrane (r_2524), EC 2.7.8.1, 2.7.8.2
   diglyceride (1-16:0, 2-18:1) + CDP-ethanolamine => H+ + CMP + phosphatidylethanolamine (1-16:0, 2-18:1)  (endoplasmic reticulum membrane)
   Genes: EPT1
   Evidence: PMID 22345606

58. PE methyltransferase (1-16:0, 2-18:1), ER membrane (r_2492), EC 2.1.1.17, 2.1.1.71
   S-adenosyl-L-methionine + phosphatidylethanolamine (1-16:0, 2-18:1) => H+ + S-adenosyl-L-homocysteine + phosphatidyl-N-methylethanolamine (1-16:0, 2-18:1)  (endoplasmic reticulum membrane)
   Genes: CHO2 or OPI3
   Evidence: PMID 22345606

59. phosphatidyl-N-methylethanolamine methyltransferase (1-16:0, 2-18:1), ER membrane (r_2500), EC 2.1.1.17, 2.1.1.71
   S-adenosyl-L-methionine + phosphatidyl-N-methylethanolamine (1-16:0, 2-18:1) => H+ + S-adenosyl-L-homocysteine + phosphatidyl-N,N-dimethylethanolamine (1-16:0, 2-18:1)  (endoplasmic reticulum membrane)
   Genes: OPI3
   Evidence: PMID 22345606

60. phosphatidyl-N,N-dimethylethanolamine methyltransferase (1-16:0, 2-18:1), ER membrane (r_2508), EC 2.1.1.17, 2.1.1.71
   S-adenosyl-L-methionine + phosphatidyl-N,N-dimethylethanolamine (1-16:0, 2-18:1) => H+ + S-adenosyl-L-homocysteine + phosphatidylcholine (1-16:0, 2-18:1)  (endoplasmic reticulum membrane)
   Genes: OPI3
   Evidence: PMID 22345606

61. ethanolaminephosphotransferase (1-16:1, 2-18:1), ER membrane (r_2525), EC 2.7.8.1, 2.7.8.2
   diglyceride (1-16:1, 2-18:1) + CDP-ethanolamine => H+ + CMP + phosphatidylethanolamine (1-16:1, 2-18:1)  (endoplasmic reticulum membrane)
   Genes: EPT1
   Evidence: PMID 22345606

62. PE methyltransferase (1-16:1, 2-18:1), ER membrane (r_2493), EC 2.1.1.17, 2.1.1.71
   S-adenosyl-L-methionine + phosphatidylethanolamine (1-16:1, 2-18:1) => H+ + S-adenosyl-L-homocysteine + phosphatidyl-N-methylethanolamine (1-16:1, 2-18:1)  (endoplasmic reticulum membrane)
   Genes: CHO2 or OPI3
   Evidence: PMID 22345606

63. phosphatidyl-N-methylethanolamine methyltransferase (1-16:1, 2-18:1), ER membrane (r_2501), EC 2.1.1.17, 2.1.1.71
   S-adenosyl-L-methionine + phosphatidyl-N-methylethanolamine (1-16:1, 2-18:1) => H+ + S-adenosyl-L-homocysteine + phosphatidyl-N,N-dimethylethanolamine (1-16:1, 2-18:1)  (endoplasmic reticulum membrane)
   Genes: OPI3
   Evidence: PMID 22345606

64. phosphatidyl-N,N-dimethylethanolamine methyltransferase (1-16:1, 2-18:1), ER membrane (r_2509), EC 2.1.1.17, 2.1.1.71
   S-adenosyl-L-methionine + phosphatidyl-N,N-dimethylethanolamine (1-16:1, 2-18:1) => H+ + S-adenosyl-L-homocysteine + phosphatidylcholine (1-16:1, 2-18:1)  (endoplasmic reticulum membrane)
   Genes: OPI3
   Evidence: PMID 22345606

65. ethanolaminephosphotransferase (1-18:0, 2-18:1), ER membrane (r_2526), EC 2.7.8.1, 2.7.8.2
   diglyceride (1-18:0, 2-18:1) + CDP-ethanolamine => H+ + CMP + phosphatidylethanolamine (1-18:0, 2-18:1)  (endoplasmic reticulum membrane)
   Genes: EPT1
   Evidence: PMID 22345606

66. PE methyltransferase (1-18:0, 2-18:1), ER membrane (r_2494), EC 2.1.1.17, 2.1.1.71
   S-adenosyl-L-methionine + phosphatidylethanolamine (1-18:0, 2-18:1) => H+ + S-adenosyl-L-homocysteine + phosphatidyl-N-methylethanolamine (1-18:0, 2-18:1)  (endoplasmic reticulum membrane)
   Genes: CHO2 or OPI3
   Evidence: PMID 22345606

67. phosphatidyl-N-methylethanolamine methyltransferase (1-18:0, 2-18:1), ER membrane (r_2502), EC 2.1.1.17, 2.1.1.71
   S-adenosyl-L-methionine + phosphatidyl-N-methylethanolamine (1-18:0, 2-18:1) => H+ + S-adenosyl-L-homocysteine + phosphatidyl-N,N-dimethylethanolamine (1-18:0, 2-18:1)  (endoplasmic reticulum membrane)
   Genes: OPI3
   Evidence: PMID 22345606

68. phosphatidyl-N,N-dimethylethanolamine methyltransferase (1-18:0, 2-18:1), ER membrane (r_2510), EC 2.1.1.17, 2.1.1.71
   S-adenosyl-L-methionine + phosphatidyl-N,N-dimethylethanolamine (1-18:0, 2-18:1) => H+ + S-adenosyl-L-homocysteine + phosphatidylcholine (1-18:0, 2-18:1)  (endoplasmic reticulum membrane)
   Genes: OPI3
   Evidence: PMID 22345606

69. ethanolaminephosphotransferase (1-18:1, 2-18:1), ER membrane (r_2527), EC 2.7.8.1, 2.7.8.2
   diglyceride (1-18:1, 2-18:1) + CDP-ethanolamine => H+ + CMP + phosphatidylethanolamine (1-18:1, 2-18:1)  (endoplasmic reticulum membrane)
   Genes: EPT1
   Evidence: PMID 22345606

70. PE methyltransferase (1-18:1, 2-18:1), ER membrane (r_2495), EC 2.1.1.17, 2.1.1.71
   S-adenosyl-L-methionine + phosphatidylethanolamine (1-18:1, 2-18:1) => H+ + S-adenosyl-L-homocysteine + phosphatidyl-N-methylethanolamine (1-18:1, 2-18:1)  (endoplasmic reticulum membrane)
   Genes: CHO2 or OPI3
   Evidence: PMID 22345606

71. phosphatidyl-N-methylethanolamine methyltransferase (1-18:1, 2-18:1), ER membrane (r_2503), EC 2.1.1.17, 2.1.1.71
   S-adenosyl-L-methionine + phosphatidyl-N-methylethanolamine (1-18:1, 2-18:1) => H+ + S-adenosyl-L-homocysteine + phosphatidyl-N,N-dimethylethanolamine (1-18:1, 2-18:1)  (endoplasmic reticulum membrane)
   Genes: OPI3
   Evidence: PMID 22345606

72. phosphatidyl-N,N-dimethylethanolamine methyltransferase (1-18:1, 2-18:1), ER membrane (r_2511), EC 2.1.1.17, 2.1.1.71
   S-adenosyl-L-methionine + phosphatidyl-N,N-dimethylethanolamine (1-18:1, 2-18:1) => H+ + S-adenosyl-L-homocysteine + phosphatidylcholine (1-18:1, 2-18:1)  (endoplasmic reticulum membrane)
   Genes: OPI3
   Evidence: PMID 22345606

73. cholinephosphotransferase (1-16:0, 2-16:1), ER membrane (r_2528), EC 2.7.8.1, 2.7.8.2
   diglyceride (1-16:0, 2-16:1) + CDP-choline => H+ + CMP + phosphatidylcholine (1-16:0, 2-16:1)  (endoplasmic reticulum membrane)
   Genes: EPT1 or CPT1
   Evidence: PMID 22345606

74. cholinephosphotransferase (1-16:1, 2-16:1), ER membrane (r_2529), EC 2.7.8.1, 2.7.8.2
   diglyceride (1-16:1, 2-16:1) + CDP-choline => H+ + CMP + phosphatidylcholine (1-16:1, 2-16:1)  (endoplasmic reticulum membrane)
   Genes: EPT1 or CPT1
   Evidence: PMID 22345606

75. cholinephosphotransferase (1-18:0, 2-16:1), ER membrane (r_2530), EC 2.7.8.1, 2.7.8.2
   diglyceride (1-18:0, 2-16:1) + CDP-choline => H+ + CMP + phosphatidylcholine (1-18:0, 2-16:1)  (endoplasmic reticulum membrane)
   Genes: EPT1 or CPT1
   Evidence: PMID 22345606

76. cholinephosphotransferase (1-18:1, 2-16:1), ER membrane (r_2531), EC 2.7.8.1, 2.7.8.2
   diglyceride (1-18:1, 2-16:1) + CDP-choline => H+ + CMP + phosphatidylcholine (1-18:1, 2-16:1)  (endoplasmic reticulum membrane)
   Genes: EPT1 or CPT1
   Evidence: PMID 22345606

77. cholinephosphotransferase (1-16:0, 2-18:1), ER membrane (r_2532), EC 2.7.8.1, 2.7.8.2
   diglyceride (1-16:0, 2-18:1) + CDP-choline => H+ + CMP + phosphatidylcholine (1-16:0, 2-18:1)  (endoplasmic reticulum membrane)
   Genes: EPT1 or CPT1
   Evidence: PMID 22345606

78. cholinephosphotransferase (1-16:1, 2-18:1), ER membrane (r_2533), EC 2.7.8.1, 2.7.8.2
   diglyceride (1-16:1, 2-18:1) + CDP-choline => H+ + CMP + phosphatidylcholine (1-16:1, 2-18:1)  (endoplasmic reticulum membrane)
   Genes: EPT1 or CPT1
   Evidence: PMID 22345606

79. cholinephosphotransferase (1-18:0, 2-18:1), ER membrane (r_2534), EC 2.7.8.1, 2.7.8.2
   diglyceride (1-18:0, 2-18:1) + CDP-choline => H+ + CMP + phosphatidylcholine (1-18:0, 2-18:1)  (endoplasmic reticulum membrane)
   Genes: EPT1 or CPT1
   Evidence: PMID 22345606

80. cholinephosphotransferase (1-18:1, 2-18:1), ER membrane (r_2535), EC 2.7.8.1, 2.7.8.2
   diglyceride (1-18:1, 2-18:1) + CDP-choline => H+ + CMP + phosphatidylcholine (1-18:1, 2-18:1)  (endoplasmic reticulum membrane)
   Genes: EPT1 or CPT1
   Evidence: PMID 22345606

81. PGP phosphatase (1-16:0, 2-16:1), mitochondrial membrane (r_2542), EC 3.1.3.27
   3-(3-sn-phosphatidyl)-sn-glycerol 1-phosphate (1-16:0, 2-16:1) + H2O => 2 H+ + phosphatidylglycerol (1-16:0, 2-16:1) + phosphate  (mitochondrial membrane)
   Genes: GEP4
   Evidence: PMID 22345606
   Note: model.S(1588,1234) curated (PR #222)

82. PG phospholipase C (1-16:0, 2-16:1), mitochondrial membrane (r_3098), EC 3.1.4.-
   H2O + phosphatidylglycerol (1-16:0, 2-16:1) => 2 H+ + glycerol 3-phosphate + diglyceride (1-16:0, 2-16:1)  (mitochondrial membrane)
   Genes: PGC1
   Evidence: PMID 22345606
   Note: model.S(1588,1772) curated (PR #222)

83. PGP phosphatase (1-16:1, 2-16:1), mitochondrial membrane (r_2543), EC 3.1.3.27
   3-(3-sn-phosphatidyl)-sn-glycerol 1-phosphate (1-16:1, 2-16:1) + H2O => 2 H+ + phosphate + phosphatidylglycerol (1-16:1, 2-16:1)  (mitochondrial membrane)
   Genes: GEP4
   Evidence: PMID 22345606
   Note: model.S(1588,1235) curated (PR #222)

84. PG phospholipase C (1-16:1, 2-16:1), mitochondrial membrane (r_3099), EC 3.1.4.-
   H2O + phosphatidylglycerol (1-16:1, 2-16:1) => 2 H+ + glycerol 3-phosphate + diglyceride (1-16:1, 2-16:1)  (mitochondrial membrane)
   Genes: PGC1
   Evidence: PMID 22345606
   Note: model.S(1588,1773) curated (PR #222)

85. PGP phosphatase (1-18:0, 2-16:1), mitochondrial membrane (r_2544), EC 3.1.3.27
   3-(3-sn-phosphatidyl)-sn-glycerol 1-phosphate (1-18:0, 2-16:1) + H2O => 2 H+ + phosphate + phosphatidylglycerol (1-18:0, 2-16:1)  (mitochondrial membrane)
   Genes: GEP4
   Evidence: PMID 22345606
   Note: model.S(1588,1236) curated (PR #222)